HL_60_TB_Zielinski_2017_core (PhysiCelldFBA/dfba_sbml_models): Valine, leucine, and isoleucine metabolism
Organism: Homo sapiens
21 reactions and 22 genes.
The model file names no subsystems; reactions are grouped by the subsystem or pathway that their identifiers have in BiGG, VMH, KEGG or MetaCyc, so a group may be only a fragment of its pathway.

- 2-Oxoglutarate + L-Isoleucine ⇌ (S)-3-Methyl-2-oxopentanoate + L-Glutamate in the cytosol. isoleucine transaminase (EC 2.6.1.42), encoded by BCAT1.
- 2-Oxoglutarate + L-Leucine ⇌ 4-Methyl-2-oxopentanoate + L-Glutamate in the cytosol. leucine transaminase (EC 2.6.1.42, 2.6.1.6, 2.6.1.67), encoded by BCAT1.
- 2-Oxoglutarate + L-Valine ⇌ 3-Methyl-2-oxobutanoate + L-Glutamate in the cytosol. valine transaminase (EC 2.6.1.42, 2.6.1.6), encoded by BCAT1.
- 4-Methyl-2-oxopentanoate + CoA + NAD+ → CO2 + Isovaleryl-CoA + NADH in the mitochondrion. 2-oxoisovalerate dehydrogenase (acylating; 4-methyl-2-oxopentaoate), mitochondrial (EC 1.2.1, 1.2.1.25), encoded by (BCKDHA and BCKDHB and DBT and DLD) or (BCKDHA and BCKDHB and DBT and DLD).
- FAD + Isovaleryl-CoA → 3-Methylbut-2-enoyl-CoA + FADH2 in the mitochondrion. acyl-CoA dehydrogenase (isovaleryl-CoA), mitochondrial (EC 1.3.8.4, 1.3.8.7, 1.3.99.10), encoded by IVD.
- 3-Methylbut-2-enoyl-CoA + ATP + Bicarbonate ⇌ 3-Methylglutaconyl-CoA + ADP + H+ + Phosphate in the mitochondrion. methylcrotonoyl-CoA carboxylase, mitochondrial (EC 6.4.1.4), encoded by MCCC1 and MCCC2.
- 3-Methylglutaconyl-CoA + H2O ⇌ Hydroxymethylglutaryl-CoA in the mitochondrion. methylglutaconyl-CoA hydratase (reversible), mitochondrial (EC 4.2.1.18), encoded by AUH.
- 3-Methyl-2-oxobutanoate + CoA + NAD+ → CO2 + Isobutyryl-CoA + NADH in the mitochondrion. 2-oxoisovalerate dehydrogenase (acylating; 3-methyl-2-oxobutanoate), mitochondrial (EC 1.2.1.25), encoded by (BCKDHA and BCKDHB and DBT and DLD) or (BCKDHA and BCKDHB and DBT and DLD).
- FAD + Isobutyryl-CoA → 2-Methylprop-2-enoyl-CoA + FADH2 in the mitochondrion. acyl-CoA dehydrogenase (isobutyryl-CoA), mitochondrial (EC 1.3.8, 1.3.99.3), encoded by ACADM or ACAD8.
- 2-Methylprop-2-enoyl-CoA + H2O ⇌ (S)-3-Hydroxyisobutyryl-CoA in the mitochondrion. 3-hydroxyacyl-CoA dehydratase (3-hydroxyisobutyryl-CoA) (mitochondria) (EC 4.2.1.17), encoded by ECHS1 or (HADHA and HADHB).
- (S)-3-Hydroxyisobutyryl-CoA + H2O → 3-Hydroxy-2-methylpropanoate + CoA + H+ in the mitochondrion. 3-hydroxyisobutyryl-CoA hydrolase, mitochondrial (EC 3.1.2.4), no gene assigned.
- 3-Hydroxy-2-methylpropanoate + NAD+ ⇌ 2-Methyl-3-oxopropanoate + H+ + NADH in the mitochondrion. 3-hydroxyisobutyrate dehydrogenase, mitochondrial (EC 1.1.1.31), encoded by HIBADH.
- 2-Methyl-3-oxopropanoate + CoA + NAD+ → H+ + (R)-Methylmalonyl-CoA + NADH in the mitochondrion. malonate-semialdehyde dehydrogenase (acetylating), mitochondrial (EC 1.2.1.18), no gene assigned.
- (R)-Methylmalonyl-CoA ⇌ (S)-Methylmalonyl-CoA in the mitochondrion. methylmalonyl-CoA epimerase/racemase (EC 5.1.99.1), encoded by MCEE.
- (R)-Methylmalonyl-CoA ⇌ Succinyl-CoA in the mitochondrion. methylmalonyl-CoA mutase (EC 5.4.99.2), encoded by MMUT.
- (S)-3-Methyl-2-oxopentanoate + CoA + NAD+ → 2-Methylbutanoyl-CoA + CO2 + NADH in the mitochondrion. 2-oxoisovalerate dehydrogenase (acylating; 3-methyl-2-oxopentanoate), mitochondrial (EC 1.2.1, 1.2.1.25), encoded by (BCKDHA and BCKDHB and DBT and DLD) or (BCKDHA and BCKDHB and DBT and DLD).
- 2-Methylbutanoyl-CoA + FAD → trans-2-Methylbut-2-enoyl-CoA + FADH2 in the mitochondrion. acyl-CoA dehydrogenase (2-methylbutanoyl-CoA), mitochondrial (EC 1.3.99.3), encoded by ACADSB or ACADM.
- trans-2-Methylbut-2-enoyl-CoA + H2O ⇌ (S)-3-Hydroxy-2-methylbutyryl-CoA in the mitochondrion. 2-Methylprop-2-enoyl-CoA (2-Methylbut-2-enoyl-CoA), mitochondrial (EC 4.2.1.17), encoded by ECHS1 or (HADHA and HADHB).
- (S)-3-Hydroxy-2-methylbutyryl-CoA + NAD+ ⇌ 2-Methyl-3-acetoacetyl-CoA + H+ + NADH in the mitochondrion. 3-hydroxyacyl-CoA dehydrogenase (2-Methylacetoacetyl-CoA), mitochondrial (EC 1.1.1.178, 1.1.1.35), encoded by HSD17B10.
- 2-Methyl-3-acetoacetyl-CoA + CoA ⇌ Acetyl-CoA + Propanoyl-CoA in the mitochondrion. acetyl-CoA C-acetyltransferase, mitochondrial (EC 2.3.1.16, 2.3.1.9), encoded by ACAT1.
- ATP + Bicarbonate + Propanoyl-CoA → ADP + H+ + (S)-Methylmalonyl-CoA + Phosphate in the mitochondrion. Propionyl-CoA carboxylase, mitochondrial (EC 6.4.1.3), encoded by PCCA and PCCB.